EMBL GEMs Senegalimassilia anaerobia JC110 type strain JC110: Pyrimidine catabolism
Organism: Senegalimassilia anaerobia JC110 type strain JC110
3 reactions and 1 gene.
The model file names no subsystems; reactions are grouped by the subsystem or pathway that their identifiers have in BiGG, VMH, KEGG or MetaCyc, so a group may be only a fragment of its pathway.

reaction | equation | compartment | EC | gene rule | PMID
DHPM1: Dihydropyrimidinase (5,6-dihydrouracil) | 5,6-dihydrouracil + H2O -> H+ + N-Carbamoyl-beta-alanine | cytosol | 3.5.2.2 | - | -
UPPN: B-ureidopropionase | 2 H+ + H2O + N-Carbamoyl-beta-alanine -> Beta-Alanine + CO2 + Ammonium | cytosol | 3.5.1.6 | SFHG_RS08860 [WP_042436467_1] | -
DURAD: Dihydrouracil dehydrogenase (NADP) | 5,6-dihydrouracil + NADP+ <-> H+ + NADPH + Uracil | cytosol | 1.3.1.2 | - | -